Lactobacillus plantarum strain 5-2 (Tjmoutinho/Lactobacillus): Drug metabolism - cytochrome P450
Organism: Lactiplantibacillus plantarum
3 reactions and 5 genes.
The model file names no subsystems; reactions are grouped by the subsystem or pathway that their identifiers have in BiGG, VMH, KEGG or MetaCyc, so a group may be only a fragment of its pathway.

- NAD + 4-Hydroxy-5-phenyltetrahydro-1,3-oxazin-2-one <-> NADH + H+ + 5-Phenyl-1,3-oxazinane-2,4-dione in the cytosol. 4-hydroxy-5-phenyltetrahydro-1,3-oxazin-2-one:NAD+ oxidoreductase (EC 1.1.1.1), encoded by 1590_._152_._peg_._1423 or 1590_._152_._peg_._2498 or 1590_._152_._peg_._2645 or 1590_._152_._peg_._289 or 1590_._152_._peg_._3132.
- NADH + H+ + Aldophosphamide <-> NAD + Alcophosphamide in the cytosol. alcophosphamide:NAD+ oxidoreductase (EC 1.1.1.1), encoded by 1590_._152_._peg_._1423 or 1590_._152_._peg_._2498 or 1590_._152_._peg_._2645 or 1590_._152_._peg_._289 or 1590_._152_._peg_._3132.
- NAD + 2-Phenyl-1,3-propanediol monocarbamate <-> NADH + H+ + 3-Carbamoyl-2-phenylpropionaldehyde in the cytosol. 2-phenyl-1,3-propanediol monocarbamate:NAD+ oxidoreductase (EC 1.1.1.1), encoded by 1590_._152_._peg_._1423 or 1590_._152_._peg_._2498 or 1590_._152_._peg_._2645 or 1590_._152_._peg_._289 or 1590_._152_._peg_._3132.

Genes: 1590_._152_._peg_._1423, 1590_._152_._peg_._2498, 1590_._152_._peg_._2645, 1590_._152_._peg_._289, 1590_._152_._peg_._3132